Fatty acid oxidation in Enterococcus faecalis TX0860
Subsystem of AGORA2 Enterococcus faecalis TX0860, a genome-scale metabolic model of Enterococcus faecalis TX0860, version 2.01. It holds 5 reactions and 10 genes.

1. O-Acylcarnitine acylhydrolase (ACAH)
   Water + O-Acylcarnitine ⇌ R total + L-Carnitine + proton  (cytosol)
   Genes: HMPREF9515_RS11340 or WP_002355326.1

2. Acetyl Coenzyme A Carboxylase (ACCOAC), EC 6.4.1.2
   Acetyl-CoA + ATP + Bicarbonate → ADP + proton + Malonyl-CoA + hydrogenphosphate  (cytosol)
   Genes: HMPREF9515_RS14320
   Rhea 11311; KEGG R00742; MetaNetX MNXR95219

3. Malonyl Coenzyme A-Acp Transacylase (MCOATA), EC 2.3.1.85
   acyl carrier protein + Malonyl-CoA ⇌ Coenzyme A + Malonyl-[acyl-carrier protein]  (cytosol)
   Genes: WP_002359380.1 or HMPREF9515_RS11495
   MetaNetX MNXR35619

4. Acetyl Coenzyme A Acp Transacylase (ACOATA), EC 2.3.1.38
   acyl carrier protein + Acetyl-CoA ⇌ Acetyl-ACP + Coenzyme A  (cytosol)
   Genes: (HMPREF9515_RS11505 or HMPREF9515_RS12675) and HMPREF9515_RS11480
   MetaNetX MNXR35617

5. Palmitoyl-CoA:retinol O-acyltransferase (PCOAAT)
   O2 + Palmitoyl-CoA (n-C16:0CoA) + All-trans-Retinol → Retinyl Palmitate + Coenzyme A + Water  (cytosol)
   Genes: WP_002355836.1 or HMPREF9515_RS06980

Genes: HMPREF9515_RS11340, WP_002355326.1, HMPREF9515_RS14320, HMPREF9515_RS11505, HMPREF9515_RS12675, HMPREF9515_RS11480, WP_002359380.1, HMPREF9515_RS11495, WP_002355836.1, HMPREF9515_RS06980